GCF_009876385.1 (pascalaldo/bigg_models_data): Transport, extracellular
Organism: an organism or community that the file does not name
29 reactions and 51 genes.
The model file names no subsystems; reactions are grouped by the subsystem or pathway that their identifiers have in BiGG, VMH, KEGG or MetaCyc, so a group may be only a fragment of its pathway.

- Acetaldehyde [extracellular space] <-> Acetaldehyde [cytosol]. Acetaldehyde reversible transport, spontaneous (no gene). MetaNetX MNXR95212.
- N-Acetyl-D-mannosamine [extracellular space] + Phosphoenolpyruvate [cytosol] -> N-Acetyl-D-mannosamine 6-phosphate [cytosol] + Pyruvate [cytosol]. N-acetyl-D-mannosamine transport via PTS, encoded by CLOINNGCF_009876385_10280 or (CLOINNGCF_009876385_08830 and CLOINNGCF_009876385_12480). MetaNetX MNXR95275.
- N-Acetylneuraminate [extracellular space] + H+ [extracellular space] -> N-Acetylneuraminate [cytosol] + H+ [cytosol]. N-acetylneuraminate proton symport, encoded by CLOINNGCF_009876385_21925. Rhea 28987, 28988; MetaNetX MNXR95291.
- L-Alanine [extracellular space] + H+ [extracellular space] -> L-Alanine [cytosol] + H+ [cytosol]. L alanine reversible transport via proton symport, encoded by CLOINNGCF_009876385_03120 or CLOINNGCF_009876385_20960. Rhea 29443, 29444; MetaNetX MNXR95704.
- L-Alanine [extracellular space] + Sodium [extracellular space] -> L-Alanine [cytosol] + Sodium [cytosol]. Alanine-Sodium symporter, encoded by CLOINNGCF_009876385_03120 or CLOINNGCF_009876385_20960. Rhea 29283, 29284; MetaNetX MNXR95692.
- Biotin [extracellular space] + H+ [extracellular space] -> Biotin [cytosol] + H+ [cytosol]. Biotin uptake, encoded by CLOINNGCF_009876385_19460. MetaNetX MNXR96334.
- Benzoate [extracellular space] <-> Benzoate [cytosol]. Benzoate transport (diffusion), spontaneous (no gene). Rhea 32811, 32812; MetaNetX MNXR96370.
- CO2 [extracellular space] <-> CO2 [cytosol]. CO2 transporter via diffusion, spontaneous (no gene). MetaNetX MNXR96810.
- Deoxycytidine [extracellular space] + H+ [extracellular space] -> Deoxycytidine [cytosol] + H+ [cytosol]. Deoxycytidine transport in via proton symport, no gene assigned. Rhea 29975, 29976; MetaNetX MNXR97209.
- ATP [cytosol] + Deoxyribose [extracellular space] + H2O [cytosol] -> ADP [cytosol] + Deoxyribose [cytosol] + H+ [cytosol] + Phosphate [cytosol]. Deoxyribose transport via ABC system, encoded by CLOINNGCF_009876385_04015 and CLOINNGCF_009876385_05430. MetaNetX MNXR97782.
- Fe2+ [extracellular space] -> Fe2+ [cytosol]. Iron  II  transport, encoded by CLOINNGCF_009876385_00205 or CLOINNGCF_009876385_00210 or CLOINNGCF_009876385_03105 or CLOINNGCF_009876385_06720 or CLOINNGCF_009876385_07665 or CLOINNGCF_009876385_10310 or CLOINNGCF_009876385_10315 or CLOINNGCF_009876385_10320 or CLOINNGCF_009876385_16465. Rhea 28486, 28487; MetaNetX MNXR99505.
- D-Fructose [extracellular space] + Phosphoenolpyruvate [cytosol] -> D-Fructose 6-phosphate [cytosol] + Pyruvate [cytosol]. Fructose transport via PEP:Pyr PTS (f6p generating), encoded by CLOINNGCF_009876385_13605 or (CLOINNGCF_009876385_03935 and CLOINNGCF_009876385_03940) or (CLOINNGCF_009876385_11675 and CLOINNGCF_009876385_11680) or (CLOINNGCF_009876385_02310 and CLOINNGCF_009876385_02315 and CLOINNGCF_009876385_06760) or (CLOINNGCF_009876385_06085 and CLOINNGCF_009876385_10105 and CLOINNGCF_009876385_14240) or (CLOINNGCF_009876385_00485 and CLOINNGCF_009876385_00490 and CLOINNGCF_009876385_00495 and CLOINNGCF_009876385_00505) or (CLOINNGCF_009876385_07910 and CLOINNGCF_009876385_10970 and CLOINNGCF_009876385_14075 and CLOINNGCF_009876385_22125) or (CLOINNGCF_009876385_11070 and CLOINNGCF_009876385_16820 and CLOINNGCF_009876385_17500 and CLOINNGCF_009876385_18350). MetaNetX MNXR99662.
- Glycine [extracellular space] + H+ [extracellular space] -> Glycine [cytosol] + H+ [cytosol]. Glycine reversible transport via proton symport, encoded by CLOINNGCF_009876385_03120. Rhea 28899, 28900; MetaNetX MNXR100368.
- Guanine [extracellular space] <-> Guanine [cytosol]. Guanine transport, encoded by CLOINNGCF_009876385_03800. MetaNetX MNXR100465.
- Guanine [extracellular space] + H+ [extracellular space] -> Guanine [cytosol] + H+ [cytosol]. Guanine reversible transport via proton symport, encoded by CLOINNGCF_009876385_18685. MetaNetX MNXR100466.
- H2O [extracellular space] <-> H2O [cytosol]. H2O transport via diffusion, spontaneous (no gene). Rhea 29667, 29668; MetaNetX MNXR98641.
- H+ [extracellular space] + Hypoxanthine [extracellular space] -> H+ [cytosol] + Hypoxanthine [cytosol]. Hypoxanthine reversible transport via proton symport, encoded by CLOINNGCF_009876385_18685. MetaNetX MNXR100748.
- H+ [extracellular space] + Potassium [extracellular space] -> H+ [cytosol] + Potassium [cytosol]. Potassium reversible transport  via proton symport, encoded by CLOINNGCF_009876385_20380. Rhea 28490, 28491; MetaNetX MNXR100951.
- H+ [extracellular space] + Maltose [extracellular space] -> H+ [cytosol] + Maltose [cytosol]. Maltose transport in via proton symport, encoded by CLOINNGCF_009876385_21925. MetaNetX MNXR101365.
- H+ [extracellular space] + D-Mannose [extracellular space] -> H+ [cytosol] + D-Mannose [cytosol]. D mannose transport in via proton symport, encoded by CLOINNGCF_009876385_21925. MetaNetX MNXR101403.
- Ammonium [extracellular space] <-> Ammonium [cytosol]. Ammonia reversible transport, encoded by CLOINNGCF_009876385_05620. Rhea 28747, 28748; MetaNetX MNXR101950.
- Protoheme [extracellular space] <-> Protoheme [cytosol]. Heme transport, encoded by CLOINNGCF_009876385_04175. MetaNetX MNXR102625.
- H+ [extracellular space] + Spermidine [cytosol] -> H+ [cytosol] + Spermidine [extracellular space]. Spermidine transport in via proton antiport, encoded by CLOINNGCF_009876385_09295. Rhea 28735, 28736; MetaNetX MNXR104497.
- H+ [extracellular space] + Sucrose [extracellular space] -> H+ [cytosol] + Sucrose [cytosol]. Sucrose transport in via proton symport, encoded by CLOINNGCF_009876385_21925. MetaNetX MNXR104640.
- Thymine [extracellular space] <-> Thymine [cytosol]. Thymine reversible transport via facilated diffusion, encoded by CLOINNGCF_009876385_03800. MetaNetX MNXR104853.
- Uracil [extracellular space] <-> Uracil [cytosol]. Uracil transport via facilated diffusion, encoded by CLOINNGCF_009876385_03800. Rhea 27318, 27319; MetaNetX MNXR105147.
- D-Xylose [extracellular space] <-> D-Xylose [cytosol]. D xylose reversible transport, encoded by CLOINNGCF_009876385_11135 and CLOINNGCF_009876385_17775 and CLOINNGCF_009876385_17780 and CLOINNGCF_009876385_18475. MetaNetX MNXR105270.
Boundary reactions, extracellular space, both ways: L-Arabinose.
Boundary reactions, cytosol, both ways: D-Aspartate.

Genes: CLOINNGCF_009876385_10280, CLOINNGCF_009876385_08830, CLOINNGCF_009876385_12480, CLOINNGCF_009876385_21925, CLOINNGCF_009876385_03120, CLOINNGCF_009876385_20960, CLOINNGCF_009876385_19460, CLOINNGCF_009876385_04015, CLOINNGCF_009876385_05430, CLOINNGCF_009876385_00205, CLOINNGCF_009876385_00210, CLOINNGCF_009876385_03105, CLOINNGCF_009876385_06720, CLOINNGCF_009876385_07665, CLOINNGCF_009876385_10310, CLOINNGCF_009876385_10315, CLOINNGCF_009876385_10320, CLOINNGCF_009876385_16465, CLOINNGCF_009876385_13605, CLOINNGCF_009876385_03935, CLOINNGCF_009876385_03940, CLOINNGCF_009876385_11675, CLOINNGCF_009876385_11680, CLOINNGCF_009876385_02310, CLOINNGCF_009876385_02315, CLOINNGCF_009876385_06760, CLOINNGCF_009876385_06085, CLOINNGCF_009876385_10105, CLOINNGCF_009876385_14240, CLOINNGCF_009876385_00485, CLOINNGCF_009876385_00490, CLOINNGCF_009876385_00495, CLOINNGCF_009876385_00505, CLOINNGCF_009876385_07910, CLOINNGCF_009876385_10970, CLOINNGCF_009876385_14075, CLOINNGCF_009876385_22125, CLOINNGCF_009876385_11070, CLOINNGCF_009876385_16820, CLOINNGCF_009876385_17500, CLOINNGCF_009876385_18350, CLOINNGCF_009876385_03800, CLOINNGCF_009876385_18685, CLOINNGCF_009876385_20380, CLOINNGCF_009876385_05620, CLOINNGCF_009876385_04175, CLOINNGCF_009876385_09295, CLOINNGCF_009876385_11135, CLOINNGCF_009876385_17775, CLOINNGCF_009876385_17780, CLOINNGCF_009876385_18475